Transport in an organism or community that the file does not name (part 1 of 2)
Subsystem of model_updatedBiggDatabase (BioSystemsUM/bit-analysis), a genome-scale metabolic model of an organism or community that the file does not name. It holds 200 reactions and 146 genes.
The model file names no subsystems; reactions are grouped by the subsystem or pathway that their identifiers have in BiGG, VMH, KEGG or MetaCyc, so a group may be only a fragment of its pathway.

- atp c ATP C10H12N5O13P3 [cytosol] + h2o c H2O H2O [cytosol] + ser L e L-Serine [extracellular space] -> pi c Phosphate [cytosol] + adp c ADP C10H12N5O10P2 [cytosol] + h c H+ [cytosol] + ser L c L-Serine [cytosol]. atp c+h2o c+ser L e→adp c+h c+pi c+ser L c, encoded by NP_215501 or NP_217618.
- na1 c Sodium [cytosol] + h e H+ [extracellular space] <-> h c H+ [cytosol] + na1 e Sodium [extracellular space]. na1 c+h e⇌h c+na1 e, encoded by NP_216803.
- h e H+ [extracellular space] + k c Potassium [cytosol] <-> h c H+ [cytosol] + k e Potassium [extracellular space]. k c+h e⇌h c+k e, encoded by YP_177949.
- h e H+ [extracellular space] + mal L e L-Malate [extracellular space] <-> h c H+ [cytosol] + mal L c L-Malate [cytosol]. h e+mal L e⇌h c+mal L c, encoded by NP_216959.
- ala D e D-Alanine [extracellular space] + h e H+ [extracellular space] <-> h c H+ [cytosol] + ala D c D-Alanine [cytosol]. ala D e+h e⇌ala D c+h c, encoded by NP_216220.
- h e H+ [extracellular space] + gly e Glycine [extracellular space] <-> h c H+ [cytosol] + gly c Glycine [cytosol]. gly e+h e⇌gly c+h c, encoded by NP_216220.
- h c H+ [cytosol] + atp c ATP C10H12N5O13P3 [cytosol] + h2o c H2O H2O [cytosol] -> pi c Phosphate [cytosol] + adp c ADP C10H12N5O10P2 [cytosol] + 2 h e H+ [extracellular space]. atp c+h c+h2o c→adp c+pi c+2.0h e (EC 3.6.3.6), encoded by NP_215820 and NP_215821 and NP_215822 and NP_215823 and NP_215824 and NP_215825 and NP_215826 and NP_215827.
- h e H+ [extracellular space] + ser D e D-Serine [extracellular space] -> h c H+ [cytosol] + ser D c D-Serine [cytosol]. h e+ser D e→h c+ser D c, encoded by NP_216220.
- ca2 c Calcium [cytosol] + h e H+ [extracellular space] <-> h c H+ [cytosol] + ca2 e Calcium [extracellular space]. ca2 c+h e⇌h c+ca2 e, encoded by NP_216123.
- ca2 e Calcium [extracellular space] + atp c ATP C10H12N5O13P3 [cytosol] + h2o c H2O H2O [cytosol] -> pi c Phosphate [cytosol] + adp c ADP C10H12N5O10P2 [cytosol] + h c H+ [cytosol] + ca2 c Calcium [cytosol]. atp c+h2o c+ca2 e→adp c+ca2 c+h c+pi c (EC 3.6.3.8), encoded by NP_216513.
- ca2 c Calcium [cytosol] + atp c ATP C10H12N5O13P3 [cytosol] + h2o c H2O H2O [cytosol] -> pi c Phosphate [cytosol] + adp c ADP C10H12N5O10P2 [cytosol] + h c H+ [cytosol] + ca2 e Calcium [extracellular space]. atp c+ca2 c+h2o c→adp c+h c+pi c+ca2 e (EC 3.6.3.8), encoded by NP_216513.
- 2 ficytc c Ferricytochrome c C42H52FeN8O6S2 [cytosol] + 2 h c H+ [cytosol] + qh2 c Ubiquinol [cytosol] -> 2 focytc c Ferrocytochrome c C42H53FeN8O6S2 [cytosol] + 2 h e H+ [extracellular space] + q c Ubiquinone [cytosol]. 2.0h c+2.0ficytc c+qh2 c→2.0h e+2.0focytc c+q c, encoded by NP_216711 and NP_216712 and NP_216710.
- h e H+ [extracellular space] + asp L e L-Aspartate [extracellular space] -> h c H+ [cytosol] + asp L c L-Aspartate [cytosol]. asp L e+h e→asp L c+h c, encoded by YP_177863 or YP_177718.
- h e H+ [extracellular space] + leu L e L-Leucine [extracellular space] <-> h c H+ [cytosol] + leu L c L-Leucine [cytosol]. h e+leu L e⇌h c+leu L c, encoded by NP_217770.
- 2 h c H+ [cytosol] + q8h2 c Ubiquinol-8 [cytosol] + no3 c Nitrate [cytosol] -> 2 h e H+ [extracellular space] + q8 c Ubiquinone-8 [cytosol] + no2 c Nitrite [cytosol] + h2o c H2O H2O [cytosol]. 2.0h c+no3 c+q8h2 c→h2o c+no2 c+q8 c+2.0h e, encoded by NP_215679 and NP_215677 and NP_215678 and NP_215680.
- so4 e Sulfate [extracellular space] + h e H+ [extracellular space] -> h c H+ [cytosol] + so4 c Sulfate [cytosol]. h e+so4 e→h c+so4 c, encoded by NP_216223.
- 2 h c H+ [cytosol] + q8h2 c Ubiquinol-8 [cytosol] + 0.5 o2 c O2 O2 [cytosol] -> 2 h e H+ [extracellular space] + q8 c Ubiquinone-8 [cytosol] + h2o c H2O H2O [cytosol]. 2.0h c+0.5o2 c+q8h2 c→h2o c+q8 c+2.0h e, encoded by NP_216138 and NP_216137.
- h e H+ [extracellular space] + arsbet e ARSENOBETAINE [extracellular space] -> h c H+ [cytosol] + arsbet c ARSENOBETAINE [cytosol]. h e+arsbet e→h c+arsbet c, encoded by NP_215432.
- mql8 c Menaquinol 8 [cytosol] + 2 h c H+ [cytosol] + 0.5 o2 c O2 O2 [cytosol] -> 2 h e H+ [extracellular space] + mqn8 c Menaquinone 8 [cytosol] + h2o c H2O H2O [cytosol]. 2.0h c+mql8 c+0.5o2 c→h2o c+mqn8 c+2.0h e, encoded by YP_177824 and NP_216138 and NP_216137 and NP_216136.
- h e H+ [extracellular space] + lac L c L-Lactate [cytosol] -> h c H+ [cytosol] + lac L e L-Lactate [extracellular space]. lac L c+h e→h c+lac L e, encoded by NP_214705.
- pi c Phosphate [cytosol] + adp c ADP C10H12N5O10P2 [cytosol] + 4 h e H+ [extracellular space] <-> 3 h c H+ [cytosol] + atp c ATP C10H12N5O13P3 [cytosol] + h2o c H2O H2O [cytosol]. adp c+pi c+4.0h e⇌atp c+3.0h c+h2o c (EC 3.6.3.14), encoded by NP_215820 and NP_215821 and NP_215822 and NP_215823 and NP_215824 and NP_215825 and NP_215826 and NP_215827.
- mql8 c Menaquinol 8 [cytosol] + 2 h c H+ [cytosol] + no3 c Nitrate [cytosol] -> 2 h e H+ [extracellular space] + mqn8 c Menaquinone 8 [cytosol] + no2 c Nitrite [cytosol] + h2o c H2O H2O [cytosol]. 2.0h c+mql8 c+no3 c→h2o c+mqn8 c+no2 c+2.0h e, encoded by NP_215679 and NP_215677 and NP_215678 and NP_216252 and NP_215680.
- fum e Fumarate [extracellular space] + h e H+ [extracellular space] -> h c H+ [cytosol] + fum c Fumarate [cytosol]. fum e+h e→fum c+h c, encoded by NP_216959.
- adocbl e Adenosylcobalamin [extracellular space] + atp c ATP C10H12N5O13P3 [cytosol] + h2o c H2O H2O [cytosol] <-> pi c Phosphate [cytosol] + adp c ADP C10H12N5O10P2 [cytosol] + h c H+ [cytosol] + adocbl c Adenosylcobalamin [cytosol]. atp c+h2o c+adocbl e⇌adocbl c+adp c+h c+pi c, encoded by NP_216335.
- h e H+ [extracellular space] + lys L c L-Lysine [cytosol] <-> h c H+ [cytosol] + lys L e L-Lysine [extracellular space]. lys L c+h e⇌h c+lys L e, encoded by NP_215002 or NP_216502.
- h e H+ [extracellular space] + pyr e Pyruvate [extracellular space] <-> h c H+ [cytosol] + pyr c Pyruvate [cytosol]. h e+pyr e⇌h c+pyr c, encoded by NP_216418.
- 2 h c H+ [cytosol] + mn2 e Manganese [extracellular space] <-> mn2 c Manganese [cytosol] + 2 h e H+ [extracellular space]. 2.0h c+mn2 e⇌mn2 c+2.0h e, encoded by YP_177767.
- h e H+ [extracellular space] + gal e D-Galactose [extracellular space] -> h c H+ [cytosol] + gal c D-Galactose [cytosol]. gal e+h e→gal c+h c, encoded by NP_217848.
- h e H+ [extracellular space] + val L e L-Valine [extracellular space] <-> h c H+ [cytosol] + val L c L-Valine [cytosol]. h e+val L e⇌h c+val L c, encoded by NP_217770.
- h e H+ [extracellular space] + lac L e L-Lactate [extracellular space] <-> h c H+ [cytosol] + lac L c L-Lactate [cytosol]. h e+lac L e⇌h c+lac L c, encoded by NP_216418 or NP_214705.
- h e H+ [extracellular space] + succ e Succinate [extracellular space] <-> h c H+ [cytosol] + succ c Succinate [cytosol]. h e+succ e⇌h c+succ c, encoded by NP_216959.
- skm e Shikimate [extracellular space] + h e H+ [extracellular space] <-> h c H+ [cytosol] + skm c Shikimate [cytosol]. h e+skm e⇌h c+skm c, encoded by NP_215716.
- h e H+ [extracellular space] + glyb e Glycine betaine [extracellular space] <-> h c H+ [cytosol] + glyb c Glycine betaine [cytosol]. glyb e+h e⇌glyb c+h c, encoded by NP_215432.
- succ c Succinate [cytosol] + tartr L e L-tartrate [extracellular space] <-> tartr L c L-tartrate [cytosol] + succ e Succinate [extracellular space]. succ c+tartr L e⇌tartr L c+succ e, encoded by NP_216188.
- h e H+ [extracellular space] + ser L e L-Serine [extracellular space] -> h c H+ [cytosol] + ser L c L-Serine [cytosol]. h e+ser L e→h c+ser L c, encoded by NP_216220.
- h e H+ [extracellular space] + chol e Choline C5H14NO [extracellular space] -> h c H+ [cytosol] + chol c Choline C5H14NO [cytosol]. chol e+h e→chol c+h c, encoded by NP_215432.
- atp c ATP C10H12N5O13P3 [cytosol] + h2o c H2O H2O [cytosol] + chol c Choline C5H14NO [cytosol] -> pi c Phosphate [cytosol] + adp c ADP C10H12N5O10P2 [cytosol] + h c H+ [cytosol] + chol e Choline C5H14NO [extracellular space]. atp c+chol c+h2o c→adp c+h c+pi c+chol e, encoded by NP_218276 and NP_218273 and NP_218274 and NP_218275.
- atp c ATP C10H12N5O13P3 [cytosol] + h2o c H2O H2O [cytosol] + chol e Choline C5H14NO [extracellular space] -> pi c Phosphate [cytosol] + adp c ADP C10H12N5O10P2 [cytosol] + h c H+ [cytosol] + chol c Choline C5H14NO [cytosol]. atp c+h2o c+chol e→adp c+chol c+h c+pi c, encoded by NP_218276 and NP_218273 and NP_218274 and NP_218275.
- pi c Phosphate [cytosol] <-> pi e Phosphate [extracellular space]. pi c⇌pi e, encoded by NP_216797 and NP_215059.
- pi e Phosphate [extracellular space] + atp c ATP C10H12N5O13P3 [cytosol] + h2o c H2O H2O [cytosol] -> 2 pi c Phosphate [cytosol] + adp c ADP C10H12N5O10P2 [cytosol] + h c H+ [cytosol]. atp c+h2o c+pi e→adp c+h c+2.0pi c (EC 3.6.3.27), encoded by (NP_215451 and NP_215444 and NP_215445 and NP_215448 and YP_177771) or NP_215059.
- asn L e L-Asparagine [extracellular space] + h e H+ [extracellular space] -> h c H+ [cytosol] + asn L c L-Asparagine [cytosol]. asn L e+h e→asn L c+h c, encoded by YP_177718 or YP_177863.
- ala B e Beta-Alanine [extracellular space] + h e H+ [extracellular space] -> ala B c Beta-Alanine [cytosol] + h c H+ [cytosol]. ala B e+h e→ala B c+h c, encoded by YP_177734.
- h e H+ [extracellular space] + arsenb_e_ARSENOBETAINE C5H11AsO2 [extracellular space] -> arsenb_c_ARSENOBETAINE C5H11AsO2 [cytosol] + h c H+ [cytosol]. h e+arsenb e→h c+arsenb c, encoded by NP_215432.
- arg L e L-Arginine [extracellular space] + h e H+ [extracellular space] -> h c H+ [cytosol] + arg L c L-Arginine [cytosol]. arg L e+h e→arg L c+h c, encoded by NP_217770.
- arg L c L-Arginine [cytosol] + h2o c H2O H2O [cytosol] + pq u Plastoquinone [thylakoid] -> 5g2op c 5-Guanidino-2-oxopentanoate [cytosol] + h c H+ [cytosol] + pqh2 u Plastoquinol [thylakoid] + nh3 c Ammonia [cytosol]. arg L c+h2o c+pq u→h c+nh3 c+pqh2 u+5g2op c, encoded by NP_217686.
- arg L c L-Arginine [cytosol] + h p H+ [periplasm] -> h c H+ [cytosol] + arg L p L-Arginine [periplasm]. arg L c+h p→h c+arg L p, encoded by NP_215002 or NP_216502.
- arg L e L-Arginine [extracellular space] <-> arg L c L-Arginine [cytosol]. arg L e⇌arg L c, encoded by NP_216836.
- arg L c L-Arginine [cytosol] + h2o c H2O H2O [cytosol] + pq um Plastoquinone [thylakoid membrane] -> 5g2oxpt c 2-Oxoarginine [cytosol] + pqh2 um Plastoquinol [thylakoid membrane] + nh4 c Ammonium [cytosol]. arg L c+h2o c+pq um→nh4 c+5g2oxpt c+pqh2 um, encoded by NP_217686.
- nh4 e Ammonium [extracellular space] <-> nh4 c Ammonium [cytosol]. nh4 e⇌nh4 c, encoded by NP_217436.
- arg L c L-Arginine [cytosol] + pq y Plastoquinone [cytochrome complex] + h2o c H2O H2O [cytosol] -> 5g2op c 5-Guanidino-2-oxopentanoate [cytosol] + h c H+ [cytosol] + nh3 c Ammonia [cytosol] + pqh2 y Plastoquinol [cytochrome complex]. arg L c+h2o c+pq y→h c+nh3 c+5g2op c+pqh2 y, encoded by NP_217686.
- thr L e L-Threonine [extracellular space] + h e H+ [extracellular space] -> thr L c L-Threonine [cytosol] + h c H+ [cytosol]. h e+thr L e→h c+thr L c, encoded by NP_218254.
- mn2 c Manganese [cytosol] + atp c ATP C10H12N5O13P3 [cytosol] + h2o c H2O H2O [cytosol] -> pi c Phosphate [cytosol] + adp c ADP C10H12N5O10P2 [cytosol] + h c H+ [cytosol] + mn2 e Manganese [extracellular space]. atp c+h2o c+mn2 c→adp c+h c+pi c+mn2 e, encoded by NP_216576 and NP_216575 and NP_216577.
- lys L e L-Lysine [extracellular space] <-> lys L c L-Lysine [cytosol]. lys L e⇌lys L c, encoded by NP_216836.
- h p H+ [periplasm] + lys L c L-Lysine [cytosol] -> h c H+ [cytosol] + lys L p L-Lysine [periplasm]. lys L c+h p→h c+lys L p, encoded by NP_215002 or NP_216502.
- lys L e L-Lysine [extracellular space] + atp c ATP C10H12N5O13P3 [cytosol] + h2o c H2O H2O [cytosol] -> pi c Phosphate [cytosol] + adp c ADP C10H12N5O10P2 [cytosol] + h c H+ [cytosol] + lys L c L-Lysine [cytosol]. atp c+h2o c+lys L e→adp c+h c+lys L c+pi c (EC 3.6.3.21), encoded by NP_215501 or NP_217618.
- no2 c Nitrite [cytosol] + no3 e Nitrate [extracellular space] -> no2 e Nitrite [extracellular space] + no3 c Nitrate [cytosol]. no2 c+no3 e→no3 c+no2 e, encoded by NP_216253.
- no2 e Nitrite [extracellular space] -> no2 c Nitrite [cytosol]. no2 c←no2 e, encoded by (NP_216845 and NP_216253 and NP_214775) or NP_214781 or NP_214775.
- 2 ca2 c Calcium [cytosol] + atp c ATP C10H12N5O13P3 [cytosol] + h2o c H2O H2O [cytosol] -> pi c Phosphate [cytosol] + adp c ADP C10H12N5O10P2 [cytosol] + 2 ca2 r Calcium [endoplasmic reticulum] + h r H+ [endoplasmic reticulum]. atp c+2.0ca2 c+h2o c→adp c+pi c+h r+2.0ca2 r, encoded by NP_216513.
- 2 ca2 c Calcium [cytosol] + atp c ATP C10H12N5O13P3 [cytosol] + h2o c H2O H2O [cytosol] -> pi c Phosphate [cytosol] + adp c ADP C10H12N5O10P2 [cytosol] + 2 ca2 e Calcium [extracellular space] + h e H+ [extracellular space]. atp c+2.0ca2 c+h2o c→adp c+pi c+2.0ca2 e+h e, encoded by NP_214621.
- atp c ATP C10H12N5O13P3 [cytosol] + h2o c H2O H2O [cytosol] + k e Potassium [extracellular space] -> pi c Phosphate [cytosol] + adp c ADP C10H12N5O10P2 [cytosol] + h c H+ [cytosol] + k c Potassium [cytosol]. atp c+h2o c+k e→adp c+h c+k c+pi c (EC 3.6.3.10, 3.6.3.12), encoded by NP_215547 and NP_215546 and NP_215545.
- na1 e Sodium [extracellular space] + k c Potassium [cytosol] -> na1 c Sodium [cytosol] + k e Potassium [extracellular space]. k c+na1 e→na1 c+k e, encoded by YP_177949.
- k e Potassium [extracellular space] <-> k c Potassium [cytosol]. k e⇌k c, encoded by YP_177901 and YP_177900.
- na1 e Sodium [extracellular space] <-> na1 c Sodium [cytosol]. na1 e⇌na1 c, encoded by NP_216803.
- na1 p Sodium [periplasm] + hco3 p Bicarbonate [periplasm] <-> na1 c Sodium [cytosol] + hco3 c Bicarbonate [cytosol]. na1 p+hco3 p⇌hco3 c+na1 c, encoded by NP_216903.
- na1 e Sodium [extracellular space] + atp c ATP C10H12N5O13P3 [cytosol] + h2o c H2O H2O [cytosol] -> pi c Phosphate [cytosol] + adp c ADP C10H12N5O10P2 [cytosol] + h c H+ [cytosol] + na1 c Sodium [cytosol]. atp c+h2o c+na1 e→adp c+h c+na1 c+pi c, encoded by NP_217787 or NP_215985 or NP_216203 or NP_215423.
- glc D e D-Glucose [extracellular space] + atp c ATP C10H12N5O13P3 [cytosol] + h2o c H2O H2O [cytosol] -> pi c Phosphate [cytosol] + adp c ADP C10H12N5O10P2 [cytosol] + h c H+ [cytosol] + glc D c D-Glucose [cytosol]. atp c+h2o c+glc D e→adp c+glc D c+h c+pi c (EC 3.6.3.17), encoded by NP_215754 and NP_215753 and NP_215752.
- crn p L-Carnitine [periplasm] + crn D c D-Carnitine [cytosol] -> crn D p D-Carnitine [periplasm] + crn c L-Carnitine [cytosol]. crn D c+crn p→crn c+crn D p, encoded by NP_215432.
- atp c ATP C10H12N5O13P3 [cytosol] + h2o c H2O H2O [cytosol] + hghhlipan c Heptosyl-glucosyl-heptosyl-heptosyl-kdo2-lipidA (glucosediamine) [cytosol] -> pi c Phosphate [cytosol] + adp c ADP C10H12N5O10P2 [cytosol] + h c H+ [cytosol] + hghhlipan p Heptosyl-glucosyl-heptosyl-heptosyl-kdo2-lipidA (glucosediamine) [periplasm]. atp c+h2o c+hghhlipan c→adp c+h c+pi c+hghhlipan p, encoded by NP_215789.
- pgp140 c Phosphatidylglycerophosphate (ditetradecanoyl, n-C14:0) [cytosol] + atp c ATP C10H12N5O13P3 [cytosol] + h2o c H2O H2O [cytosol] -> pi c Phosphate [cytosol] + adp c ADP C10H12N5O10P2 [cytosol] + h c H+ [cytosol] + pgp140 p Phosphatidylglycerophosphate (ditetradecanoyl, n-C14:0) [periplasm]. atp c+h2o c+pgp140 c→adp c+h c+pi c+pgp140 p, encoded by NP_215788 or NP_215789.
- pchlld c Protochlorophyllide [cytosol] + photon650 e Photon (640nm-660nm) [extracellular space] -> pchlld exc c Excited protochlorophyllide [cytosol]. pchlld c+photon650 e→pchlld exc c, encoded by NP_214817 or NP_214953 or NP_216779 or NP_214582.
- pacald p Phenylacetaldehyde [periplasm] + atp c ATP C10H12N5O13P3 [cytosol] + h2o c H2O H2O [cytosol] -> pi c Phosphate [cytosol] + adp c ADP C10H12N5O10P2 [cytosol] + h c H+ [cytosol] + pacald c Phenylacetaldehyde [cytosol]. atp c+h2o c+pacald p→adp c+h c+pacald c+pi c, encoded by NP_215789.
- photon430 e Photon (420nm-440nm) [extracellular space] + pchlld c Protochlorophyllide [cytosol] -> pchlld exc c Excited protochlorophyllide [cytosol]. pchlld c+photon430 e→pchlld exc c, encoded by NP_214817 or NP_214953 or NP_216779 or NP_214582.
- pgp120 c Phosphatidylglycerophosphate (didodecanoyl, n-C12:0) [cytosol] + atp c ATP C10H12N5O13P3 [cytosol] + h2o c H2O H2O [cytosol] -> pi c Phosphate [cytosol] + adp c ADP C10H12N5O10P2 [cytosol] + h c H+ [cytosol] + pgp120 p Phosphatidylglycerophosphate (didodecanoyl, n-C12:0) [periplasm]. atp c+h2o c+pgp120 c→adp c+h c+pi c+pgp120 p, encoded by NP_215788 or NP_215789.
- pdima c Phthiocerol dimycocerosate A (Mtb) [cytosol] -> pdima e Phthiocerol dimycocerosate A (Mtb) [extracellular space]. pdima c→pdima e, encoded by (NP_217461 and NP_217454 and NP_217453 and NP_217452 and NP_217458) or NP_217461.
- pro L e L-Proline [extracellular space] + atp c ATP C10H12N5O13P3 [cytosol] + h2o c H2O H2O [cytosol] -> pi c Phosphate [cytosol] + adp c ADP C10H12N5O10P2 [cytosol] + h c H+ [cytosol] + pro L c L-Proline [cytosol]. atp c+h2o c+pro L e→adp c+h c+pi c+pro L c, encoded by NP_218276 and NP_218273 and NP_218274 and NP_218275.
- LalaDgluMdapDala p L-alanine-D-glutamate-meso-2,6-diaminoheptanedioate-D-alanine [periplasm] + atp c ATP C10H12N5O13P3 [cytosol] + h2o c H2O H2O [cytosol] -> pi c Phosphate [cytosol] + adp c ADP C10H12N5O10P2 [cytosol] + h c H+ [cytosol] + LalaDgluMdapDala c L-alanine-D-glutamate-meso-2,6-diaminoheptanedioate-D-alanine [cytosol]. atp c+h2o c+LalaDgluMdapDala p→LalaDgluMdapDala c+adp c+h c+pi c, encoded by NP_218182 or NP_218180.
- atp c ATP C10H12N5O13P3 [cytosol] + h2o c H2O H2O [cytosol] + ppat e Phosphonate [extracellular space] -> pi c Phosphate [cytosol] + adp c ADP C10H12N5O10P2 [cytosol] + h c H+ [cytosol] + ppat c Phosphonate [cytosol]. atp c+h2o c+ppat e→adp c+h c+pi c+ppat c, encoded by NP_215501.
- ps181 c Phosphatidylserine (dioctadec-11-enoyl, n-C18:1) [cytosol] + atp c ATP C10H12N5O13P3 [cytosol] + h2o c H2O H2O [cytosol] -> pi c Phosphate [cytosol] + adp c ADP C10H12N5O10P2 [cytosol] + h c H+ [cytosol] + ps181 p Phosphatidylserine (dioctadec-11-enoyl, n-C18:1) [periplasm]. atp c+h2o c+ps181 c→adp c+h c+pi c+ps181 p, encoded by NP_215789.
- ppdima c Phenol phthiocerol dimycocerosate (Mtb) [cytosol] -> ppdima e Phenol phthiocerol dimycocerosate (Mtb) [extracellular space]. ppdima c→ppdima e, encoded by (NP_217461 and NP_217454 and NP_217453 and NP_217452 and NP_217458) or NP_217461.
- fe2 p Fe2+ mitochondria [periplasm] + atp c ATP C10H12N5O13P3 [cytosol] + h2o c H2O H2O [cytosol] -> pi c Phosphate [cytosol] + adp c ADP C10H12N5O10P2 [cytosol] + h c H+ [cytosol] + fe2 c Fe2+ mitochondria [cytosol]. atp c+h2o c+fe2 p→adp c+fe2 c+h c+pi c, encoded by NP_214592.
- fe2 e Fe2+ mitochondria [extracellular space] <-> fe2 c Fe2+ mitochondria [cytosol]. fe2 e⇌fe2 c, encoded by NP_216541.
- gbbtn c Gamma-butyrobetaine [cytosol] + crn e L-Carnitine [extracellular space] -> gbbtn e Gamma-butyrobetaine [extracellular space] + crn c L-Carnitine [cytosol]. gbbtn c+crn e→crn c+gbbtn e, encoded by NP_215432.
- atp c ATP C10H12N5O13P3 [cytosol] + h2o c H2O H2O [cytosol] + gthrd e Reduced glutathione [extracellular space] -> pi c Phosphate [cytosol] + adp c ADP C10H12N5O10P2 [cytosol] + h c H+ [cytosol] + gthrd c Reduced glutathione [cytosol]. atp c+h2o c+gthrd e→adp c+gthrd c+h c+pi c, encoded by NP_215799 and NP_215798 and NP_215797 and NP_215796.
- atp c ATP C10H12N5O13P3 [cytosol] + h2o c H2O H2O [cytosol] + gthrd c Reduced glutathione [cytosol] -> pi c Phosphate [cytosol] + adp c ADP C10H12N5O10P2 [cytosol] + h c H+ [cytosol] + gthrd p Reduced glutathione [periplasm]. atp c+gthrd c+h2o c→adp c+h c+pi c+gthrd p, encoded by NP_215788.
- ca2 p Calcium [periplasm] + atp c ATP C10H12N5O13P3 [cytosol] + h2o c H2O H2O [cytosol] -> pi c Phosphate [cytosol] + adp c ADP C10H12N5O10P2 [cytosol] + h c H+ [cytosol] + ca2 c Calcium [cytosol]. atp c+h2o c+ca2 p→adp c+ca2 c+h c+pi c (EC 3.6.3.8), encoded by NP_215423 or NP_216513.
- pg161 c Phosphatidylglycerol (dihexadec-9-enoyl, n-C16:1) [cytosol] + atp c ATP C10H12N5O13P3 [cytosol] + h2o c H2O H2O [cytosol] -> pi c Phosphate [cytosol] + adp c ADP C10H12N5O10P2 [cytosol] + pg161 p Phosphatidylglycerol (dihexadec-9-enoyl, n-C16:1) [periplasm] + h c H+ [cytosol]. atp c+h2o c+pg161 c→adp c+h c+pi c+pg161 p, encoded by NP_215788 or NP_215789.
- ps161 c Phosphatidylserine (dihexadec-9-enoyl, n-C16:1) [cytosol] + atp c ATP C10H12N5O13P3 [cytosol] + h2o c H2O H2O [cytosol] -> pi c Phosphate [cytosol] + adp c ADP C10H12N5O10P2 [cytosol] + h c H+ [cytosol] + ps161 p Phosphatidylserine (dihexadec-9-enoyl, n-C16:1) [periplasm]. atp c+h2o c+ps161 c→adp c+h c+pi c+ps161 p, encoded by NP_215789.
- ps141 c Phosphatidylserine (ditetradec-7-enoyl, n-C14:1) [cytosol] + atp c ATP C10H12N5O13P3 [cytosol] + h2o c H2O H2O [cytosol] -> pi c Phosphate [cytosol] + ps141 p Phosphatidylserine (ditetradec-7-enoyl, n-C14:1) [periplasm] + adp c ADP C10H12N5O10P2 [cytosol] + h c H+ [cytosol]. atp c+h2o c+ps141 c→adp c+h c+pi c+ps141 p, encoded by NP_215789.
- atp c ATP C10H12N5O13P3 [cytosol] + h2o c H2O H2O [cytosol] + hg2 c Mercury charged 2 Hg [cytosol] -> pi c Phosphate [cytosol] + adp c ADP C10H12N5O10P2 [cytosol] + h c H+ [cytosol] + hg2 p Mercury charged 2 Hg [periplasm]. atp c+h2o c+hg2 c→adp c+h c+pi c+hg2 p, encoded by NP_217787 or NP_215985 or NP_215484 or NP_216508 or NP_218260.
- glyb p Glycine betaine [periplasm] + na1 p Sodium [periplasm] -> na1 c Sodium [cytosol] + glyb c Glycine betaine [cytosol]. glyb p+na1 p→glyb c+na1 c, encoded by NP_215432.
- pa120 c 1,2-didodecanoyl-sn-glycerol 3-phosphate [cytosol] + atp c ATP C10H12N5O13P3 [cytosol] + h2o c H2O H2O [cytosol] -> pi c Phosphate [cytosol] + adp c ADP C10H12N5O10P2 [cytosol] + h c H+ [cytosol] + pa120 p 1,2-didodecanoyl-sn-glycerol 3-phosphate [periplasm]. atp c+h2o c+pa120 c→adp c+h c+pi c+pa120 p, encoded by NP_215788 or NP_215789.
- orn e Ornithine [extracellular space] <-> orn c Ornithine [cytosol]. orn e⇌orn c, encoded by NP_216836.
- trp L e L-Tryptophan [extracellular space] + atp c ATP C10H12N5O13P3 [cytosol] + h2o c H2O H2O [cytosol] -> pi c Phosphate [cytosol] + adp c ADP C10H12N5O10P2 [cytosol] + h c H+ [cytosol] + trp L c L-Tryptophan [cytosol]. atp c+h2o c+trp L e→adp c+h c+pi c+trp L c, encoded by NP_215501 or NP_217618.
- 0.0005 mcbts c Mycobactin S [cytosol] + fe3 e Iron (Fe3+) [extracellular space] + atp c ATP C10H12N5O13P3 [cytosol] + h2o c H2O H2O [cytosol] + 0.0005 mcbtt c Mycobactin T [cytosol] -> pi c Phosphate [cytosol] + adp c ADP C10H12N5O10P2 [cytosol] + fe3 c Iron (Fe3+) [cytosol]. atp c+h2o c+fe3 e+0.0005mcbtt c+0.0005mcbts c→adp c+fe3 c+pi c, encoded by NP_215864 and NP_215865 and NP_217411.
- hghhlipa c Heptosyl-glucosyl-heptosyl-heptosyl-kdo2-lipidA [cytosol] + atp c ATP C10H12N5O13P3 [cytosol] + h2o c H2O H2O [cytosol] -> pi c Phosphate [cytosol] + adp c ADP C10H12N5O10P2 [cytosol] + h c H+ [cytosol] + hghhlipa p Heptosyl-glucosyl-heptosyl-heptosyl-kdo2-lipidA [periplasm]. atp c+h2o c+hghhlipa c→adp c+h c+pi c+hghhlipa p, encoded by NP_215789.
- lipaA c KDO 2 lipid A C110H196N2O39P2 [cytosol] + atp c ATP C10H12N5O13P3 [cytosol] + h2o c H2O H2O [cytosol] -> pi c Phosphate [cytosol] + adp c ADP C10H12N5O10P2 [cytosol] + h c H+ [cytosol] + lipaA p KDO 2 lipid A C110H196N2O39P2 [periplasm]. atp c+h2o c+lipaA c→adp c+h c+pi c+lipaA p, encoded by NP_215789.
- pg141 c Phosphatidylglycerol (ditetradec-7-enoyl, n-C14:1) [cytosol] + atp c ATP C10H12N5O13P3 [cytosol] + h2o c H2O H2O [cytosol] -> pi c Phosphate [cytosol] + adp c ADP C10H12N5O10P2 [cytosol] + h c H+ [cytosol] + pg141 p Phosphatidylglycerol (ditetradec-7-enoyl, n-C14:1) [periplasm]. atp c+h2o c+pg141 c→adp c+h c+pi c+pg141 p, encoded by NP_215788 or NP_215789.
- pgp160 c Phosphatidylglycerophosphate (dihexadecanoyl, n-C16:0) [cytosol] + atp c ATP C10H12N5O13P3 [cytosol] + h2o c H2O H2O [cytosol] -> pi c Phosphate [cytosol] + adp c ADP C10H12N5O10P2 [cytosol] + h c H+ [cytosol] + pgp160 p Phosphatidylglycerophosphate (dihexadecanoyl, n-C16:0) [periplasm]. atp c+h2o c+pgp160 c→adp c+h c+pi c+pgp160 p, encoded by NP_215788 or NP_215789.
- pgp180 c Phosphatidylglycerophosphate (dioctadecanoyl, n-C18:0) [cytosol] + atp c ATP C10H12N5O13P3 [cytosol] + h2o c H2O H2O [cytosol] -> pi c Phosphate [cytosol] + adp c ADP C10H12N5O10P2 [cytosol] + h c H+ [cytosol] + pgp180 p Phosphatidylglycerophosphate (dioctadecanoyl, n-C18:0) [periplasm]. atp c+h2o c+pgp180 c→adp c+h c+pi c+pgp180 p, encoded by NP_215788 or NP_215789.
- atp c ATP C10H12N5O13P3 [cytosol] + h2o c H2O H2O [cytosol] + lcts e Lactose C12H22O11 [extracellular space] -> lcts c Lactose C12H22O11 [cytosol] + pi c Phosphate [cytosol] + adp c ADP C10H12N5O10P2 [cytosol] + h c H+ [cytosol]. atp c+h2o c+lcts e→adp c+h c+lcts c+pi c, encoded by NP_216832 and YP_177866 and NP_216834.
- atp c ATP C10H12N5O13P3 [cytosol] + h2o c H2O H2O [cytosol] + pa180 c 1,2-dioctadecanoyl-sn-glycerol 3-phosphate [cytosol] -> pi c Phosphate [cytosol] + adp c ADP C10H12N5O10P2 [cytosol] + h c H+ [cytosol] + pa180 p 1,2-dioctadecanoyl-sn-glycerol 3-phosphate [periplasm]. atp c+h2o c+pa180 c→adp c+h c+pi c+pa180 p, encoded by NP_215788 or NP_215789.
- cbl2 c Cob II alamin C62H88CoN13O14P [cytosol] -> cbl2 m Cob II alamin C62H88CoN13O14P [mitochondria]. cbl2 c→cbl2 m, encoded by NP_216012.
- met L e L-Methionine [extracellular space] + atp c ATP C10H12N5O13P3 [cytosol] + h2o c H2O H2O [cytosol] -> pi c Phosphate [cytosol] + adp c ADP C10H12N5O10P2 [cytosol] + h c H+ [cytosol] + met L c L-Methionine [cytosol]. atp c+h2o c+met L e→adp c+h c+met L c+pi c, encoded by NP_215501 or NP_217618.
- chol p Choline C5H14NO [periplasm] + na1 p Sodium [periplasm] -> na1 c Sodium [cytosol] + chol c Choline C5H14NO [cytosol]. chol p+na1 p→chol c+na1 c, encoded by NP_215432.
- ile L e L-Isoleucine [extracellular space] + atp c ATP C10H12N5O13P3 [cytosol] + h2o c H2O H2O [cytosol] -> pi c Phosphate [cytosol] + adp c ADP C10H12N5O10P2 [cytosol] + h c H+ [cytosol] + ile L c L-Isoleucine [cytosol]. atp c+h2o c+ile L e→adp c+h c+ile L c+pi c, encoded by NP_215501 or NP_217618.
- cl e Chloride [extracellular space] <-> cl c Chloride [cytosol]. cl e⇌cl c, encoded by NP_214657.
- atp c ATP C10H12N5O13P3 [cytosol] + h2o c H2O H2O [cytosol] + lipaB c KDO 2 lipid A with laurate C108H192N2O39P2 [cytosol] -> pi c Phosphate [cytosol] + adp c ADP C10H12N5O10P2 [cytosol] + h c H+ [cytosol] + lipaB p KDO 2 lipid A with laurate C108H192N2O39P2 [periplasm]. atp c+h2o c+lipaB c→adp c+h c+pi c+lipaB p, encoded by NP_215789.
- pa140 c 1,2-ditetradecanoyl-sn-glycerol 3-phosphate [cytosol] + atp c ATP C10H12N5O13P3 [cytosol] + h2o c H2O H2O [cytosol] -> pi c Phosphate [cytosol] + adp c ADP C10H12N5O10P2 [cytosol] + h c H+ [cytosol] + pa140 p 1,2-ditetradecanoyl-sn-glycerol 3-phosphate [periplasm]. atp c+h2o c+pa140 c→adp c+h c+pi c+pa140 p, encoded by NP_215788 or NP_215789.
- pe180 c Phosphatidylethanolamine (dioctadecanoyl, n-C18:0) [cytosol] + atp c ATP C10H12N5O13P3 [cytosol] + h2o c H2O H2O [cytosol] -> pi c Phosphate [cytosol] + adp c ADP C10H12N5O10P2 [cytosol] + pe180 p Phosphatidylethanolamine (dioctadecanoyl, n-C18:0) [periplasm] + h c H+ [cytosol]. atp c+h2o c+pe180 c→adp c+h c+pi c+pe180 p, encoded by NP_215788 or NP_215789.
- pe181 c Phosphatidylethanolamine (dioctadec-11-enoyl, n-C18:1) [cytosol] + atp c ATP C10H12N5O13P3 [cytosol] + h2o c H2O H2O [cytosol] -> pi c Phosphate [cytosol] + adp c ADP C10H12N5O10P2 [cytosol] + h c H+ [cytosol] + pe181 p Phosphatidylethanolamine (dioctadec-11-enoyl, n-C18:1) [periplasm]. atp c+h2o c+pe181 c→adp c+h c+pi c+pe181 p, encoded by NP_215788 or NP_215789.
- gbbtn c Gamma-butyrobetaine [cytosol] + crn p L-Carnitine [periplasm] -> gbbtn p Gamma-butyrobetaine [periplasm] + crn c L-Carnitine [cytosol]. gbbtn c+crn p→crn c+gbbtn p, encoded by NP_215432.
- pa161 c 1,2-dihexadec-9-enoyl-sn-glycerol 3-phosphate [cytosol] + atp c ATP C10H12N5O13P3 [cytosol] + h2o c H2O H2O [cytosol] -> pi c Phosphate [cytosol] + adp c ADP C10H12N5O10P2 [cytosol] + h c H+ [cytosol] + pa161 p 1,2-dihexadec-9-enoyl-sn-glycerol 3-phosphate [periplasm]. atp c+h2o c+pa161 c→adp c+h c+pi c+pa161 p, encoded by NP_215788 or NP_215789.